filtered-Reactions.tbl (DriesClose/Validation-PaRMMoSaHN): peptidoglycan recycling I
Organism: an organism or community that the file does not name
7 reactions and 5 genes.

reaction | equation | compartment | EC | gene rule | PMID
rxn00293_c0: UTP:N-acetyl-alpha-D-glucosamine-1-phosphate uridylyltransferase | UTP + N-Acetyl-D-glucosamine1-phosphate ⇌ PPi + UDP-N-acetylglucosamine | cytosol | 2.7.7.23 | - | -
rxn00461_c0: Phosphoenolpyruvate:UDP-N-acetyl-D-glucosamine 1-carboxyvinyl-transferase | Phosphoenolpyruvate + UDP-N-acetylglucosamine → Phosphate + UDP-N-acetylglucosamine enolpyruvate | cytosol | 2.5.1.7 | OCPOBL_02185 or OCPOBL_18440 | -
rxn02284_c0: UDP-N-acetylmuramate:NADP+ oxidoreductase | H+ + NADH + UDP-N-acetylglucosamine enolpyruvate → NAD + UDP-MurNAc | cytosol | 1.3.1.98, 1.1.1.158 | OCPOBL_24645 | -
rxn02285_c0: UDP-N-acetylmuramate:NADP+ oxidoreductase | H+ + NADPH + UDP-N-acetylglucosamine enolpyruvate → NADP + UDP-MurNAc | cytosol | 1.3.1.98, 1.1.1.158 | OCPOBL_24645 | -
rxn01484_c0: N-Acetyl-D-glucosamine-6-phosphate amidohydrolase | H2O + N-Acetyl-D-glucosamine 6-phosphate → Acetate + D-Glucosamine phosphate | cytosol | 3.5.1.25, 3.5.1.80 | OCPOBL_19795 | -
rxn03504_c0: N-Acetyl-D-galactosamine 6-phosphate amidohydrolase | H2O + N-Acetyl-D-galactosamine 6-phosphate ⇌ Acetate + D-Galactosamine 6-phosphate | cytosol | 3.5.1.25, 3.5.1.80 | OCPOBL_19795 | -
rxn01485_c0: D-Glucosamine 1-phosphate 1,6-phosphomutase | D-Glucosamine1-phosphate ⇌ D-Glucosamine phosphate | cytosol | 5.4.2.10 | OCPOBL_27330 | -

Genes: OCPOBL_02185, OCPOBL_18440, OCPOBL_19795, OCPOBL_27330, OCPOBL_24645